# Peptidoglycan biosynthesis - Rickettsia rickettsii Sheila Smith
KEGG pathway rri00550
Organism: Rickettsia rickettsii Sheila Smith (Prokaryotes > Bacteria > Alphaproteobacteria > Rickettsia)
Genes are placed on KEGG's reference pathway by orthology. The organism may not use every step.
Class: Metabolism > Glycan biosynthesis and metabolism

Peptidoglycan is a macromolecule made of long aminosugar strands cross-linked by short peptides. It forms the cell wall in bacteria surrounding the cytoplasmic membrane. The glycan strands are typically comprised of repeating N-acetylglucosamine (GlcNAc) and N-acetylmuramic acid (MurNAc) disaccharides. Each MurNAc is linked to a peptide of three to five amino acid residues. Disaccharide subunits are first assembled on the cytoplasmic side of the bacterial membrane on a polyisoprenoid anchor (lipid I and II). Polymerization of disaccharide subunits by transglycosylases and cross-linking of glycan strands by transpeptidases occur on the other side of the membrane. Bacterial cell wall biosynthesis inhibitors form a major class of antibiotics.

## Reactions
* UDP-N-acetyl-alpha-D-glucosamine => UDP-N-acetyl-3-(1-carboxyvinyl)-D-glucosamine. Phosphoenolpyruvate + UDP-N-acetyl-alpha-D-glucosamine <=> UDP-N-acetyl-3-(1-carboxyvinyl)-D-glucosamine + Orthophosphate (R00660, EC 2.5.1.7). Catalysed by UDP-N-acetylglucosamine 1-carboxyvinyltransferase: A1G_04875.
* UDP-N-acetyl-3-(1-carboxyvinyl)-D-glucosamine => UDP-N-acetylmuramate. UDP-N-acetylmuramate + NAD+ <=> UDP-N-acetyl-3-(1-carboxyvinyl)-D-glucosamine + NADH + H+ (R03191, EC 1.3.1.98). Catalysed by UDP-N-acetylmuramate dehydrogenase: murB (A1G_01905).
* UDP-N-acetylmuramate => UDP-N-acetylmuramoyl-L-alanine. ATP + UDP-N-acetylmuramate + L-Alanine <=> ADP + Orthophosphate + UDP-N-acetylmuramoyl-L-alanine (R03193, EC 6.3.2.8). Catalysed by UDP-N-acetylmuramate--alanine ligase: murC (A1G_01900).
* UDP-N-acetylmuramoyl-L-alanine => UDP-N-acetylmuramoyl-L-alanyl-D-glutamate. ATP + UDP-N-acetylmuramoyl-L-alanine + D-Glutamate <=> ADP + Orthophosphate + UDP-N-acetylmuramoyl-L-alanyl-D-glutamate (R02783, EC 6.3.2.9). Catalysed by UDP-N-acetylmuramoylalanine--D-glutamate ligase: murD (A1G_03160).
* UDP-N-acetylmuramoyl-L-alanyl-gamma-D-glutamyl-L-lysine + D-Alanyl-D-alanine => UDPMurNAc(oyl-L-Ala-D-gamma-Glu-L-Lys-D-Ala-D-Ala). ATP + UDP-N-acetylmuramoyl-L-alanyl-gamma-D-glutamyl-L-lysine + D-Alanyl-D-alanine <=> ADP + Orthophosphate + UDPMurNAc(oyl-L-Ala-D-gamma-Glu-L-Lys-D-Ala-D-Ala) (R04573, EC 6.3.2.10). Catalysed by UDP-N-acetylmuramoyl-tripeptide--D-alanyl-D-alanine ligase: A1G_05030.
* UDPMurNAc(oyl-L-Ala-D-gamma-Glu-L-Lys-D-Ala-D-Ala) + di-trans,poly-cis-Undecaprenyl phosphate => MurAc(oyl-L-Ala-D-gamma-Glu-L-Lys-D-Ala-D-Ala)-diphospho-undecaprenol. UDPMurNAc(oyl-L-Ala-D-gamma-Glu-L-Lys-D-Ala-D-Ala) + di-trans,poly-cis-Undecaprenyl phosphate <=> UMP + MurAc(oyl-L-Ala-D-gamma-Glu-L-Lys-D-Ala-D-Ala)-diphospho-undecaprenol (R05629, EC 2.7.8.13). Catalysed by phospho-N-acetylmuramoyl-pentapeptide-transferase: A1G_05025.
* MurAc(oyl-L-Ala-D-gamma-Glu-L-Lys-D-Ala-D-Ala)-diphospho-undecaprenol => Undecaprenyl-diphospho-N-acetylmuramoyl-(N-acetylglucosamine)-L-alanyl-gamma-D-glutamyl-L-lysyl-D-alanyl-D-alanine. MurAc(oyl-L-Ala-D-gamma-Glu-L-Lys-D-Ala-D-Ala)-diphospho-undecaprenol + UDP-N-acetyl-alpha-D-glucosamine <=> Undecaprenyl-diphospho-N-acetylmuramoyl-(N-acetylglucosamine)-L-alanyl-gamma-D-glutamyl-L-lysyl-D-alanyl-D-alanine + UDP (R05662, EC 2.4.1.227). Catalysed by UDP-N-acetylglucosamine--N-acetylmuramyl-(pentapeptide) pyrophosphoryl-undecaprenol N-acetylglucosamine transferase: murG (A1G_03170).
* UDP-N-acetylmuramoyl-L-alanyl-D-glutamate => UDP-N-acetylmuramoyl-L-alanyl-gamma-D-glutamyl-meso-2,6-diaminopimelate. ATP + UDP-N-acetylmuramoyl-L-alanyl-D-glutamate + meso-2,6-Diaminoheptanedioate <=> ADP + Orthophosphate + UDP-N-acetylmuramoyl-L-alanyl-gamma-D-glutamyl-meso-2,6-diaminopimelate (R02788, EC 6.3.2.13). Catalysed by UDP-N-acetylmuramoyl-L-alanyl-D-glutamate--2,6-diaminopimelate ligase: murE (A1G_05035).
* UDP-N-acetylmuramoyl-L-alanyl-gamma-D-glutamyl-meso-2,6-diaminopimelate + D-Alanyl-D-alanine => UDP-N-acetylmuramoyl-L-alanyl-D-glutamyl-6-carboxy-L-lysyl-D-alanyl-D-alanine. ATP + UDP-N-acetylmuramoyl-L-alanyl-gamma-D-glutamyl-meso-2,6-diaminopimelate + D-Alanyl-D-alanine <=> ADP + Orthophosphate + UDP-N-acetylmuramoyl-L-alanyl-D-glutamyl-6-carboxy-L-lysyl-D-alanyl-D-alanine (R04617, EC 6.3.2.10). Catalysed by UDP-N-acetylmuramoyl-tripeptide--D-alanyl-D-alanine ligase: A1G_05030.
* UDP-N-acetylmuramoyl-L-alanyl-D-glutamyl-6-carboxy-L-lysyl-D-alanyl-D-alanine + di-trans,poly-cis-Undecaprenyl phosphate => Undecaprenyl-diphospho-N-acetylmuramoyl-L-alanyl-D-glutamyl-meso-2,6-diaminopimeloyl-D-alanyl-D-alanine. UDP-N-acetylmuramoyl-L-alanyl-D-glutamyl-6-carboxy-L-lysyl-D-alanyl-D-alanine + di-trans,poly-cis-Undecaprenyl phosphate <=> UMP + Undecaprenyl-diphospho-N-acetylmuramoyl-L-alanyl-D-glutamyl-meso-2,6-diaminopimeloyl-D-alanyl-D-alanine (R05630, EC 2.7.8.13). Catalysed by phospho-N-acetylmuramoyl-pentapeptide-transferase: A1G_05025.
* Undecaprenyl-diphospho-N-acetylmuramoyl-L-alanyl-D-glutamyl-meso-2,6-diaminopimeloyl-D-alanyl-D-alanine => Undecaprenyl-diphospho-N-acetylmuramoyl-(N-acetylglucosamine)-L-alanyl-D-glutamyl-meso-2,6-diaminopimeloyl-D-alanyl-D-alanine. Undecaprenyl-diphospho-N-acetylmuramoyl-L-alanyl-D-glutamyl-meso-2,6-diaminopimeloyl-D-alanyl-D-alanine + UDP-N-acetyl-alpha-D-glucosamine <=> Undecaprenyl-diphospho-N-acetylmuramoyl-(N-acetylglucosamine)-L-alanyl-D-glutamyl-meso-2,6-diaminopimeloyl-D-alanyl-D-alanine + UDP (R05032, EC 2.4.1.227). Catalysed by UDP-N-acetylglucosamine--N-acetylmuramyl-(pentapeptide) pyrophosphoryl-undecaprenol N-acetylglucosamine transferase: murG.
* UDP-N-acetyl-3-(1-carboxyvinyl)-D-glucosamine => UDP-N-acetylmuramate. UDP-N-acetylmuramate + NADP+ <=> UDP-N-acetyl-3-(1-carboxyvinyl)-D-glucosamine + NADPH + H+ (R03192, EC 1.3.1.98). Catalysed by UDP-N-acetylmuramate dehydrogenase: murB.
* D-Alanine <=> D-Alanyl-D-alanine. ATP + 2 D-Alanine <=> ADP + Orthophosphate + D-Alanyl-D-alanine (R01150, EC 6.3.2.4). Catalysed by D-alanine-D-alanine ligase: ddl (A1G_01910).
* trans,trans-Farnesyl diphosphate => di-trans,poly-cis-Undecaprenyl diphosphate. trans,trans-Farnesyl diphosphate + 8 Isopentenyl diphosphate <=> di-trans,poly-cis-Undecaprenyl diphosphate + 8 Diphosphate (R06447, EC 2.5.1.31). Catalysed by undecaprenyl diphosphate synthase: A1G_03325.

## Other genes on the map
* A1G_06815: penicillin-binding protein 1a [K05366; EC 2.4.99.28, 3.4.16.4]
* A1G_04730: penicillin-binding protein [K05515; EC 3.4.16.4]
* A1G_04745: penicillin-binding protein [K03587; EC 3.4.16.4]
* A1G_03040: penicillin-binding protein dacF precursor [K07258; EC 3.4.16.4]
